Phospholipid Biosynthesis in Saccharomyces cerevisiae
Subsystem of Lahtvee2016 - Automatically generated model for S. cerevisiae - osmo400_3 (BioModels MODEL1511100014), a genome-scale metabolic model of Saccharomyces cerevisiae. It holds 4 reactions.

- ATP + 1D-myo-inositol 1,4,5-trisphosphate <=> ADP + 1D-myo-inositol 1,4,5,6-tetrakisphosphate in the cytosol. inositol-1,4,5-triphosphate 6-kinase, nucleus, no gene assigned.
- ATP + 1D-myo-inositol 1,4,5,6-tetrakisphosphate <=> ADP + 1D-myo-inositol 1,3,4,5,6-pentakisphosphate in the cytosol. inositol-1,4,5,6- tetrakisphosphate 3-kinase, nucleus, no gene assigned.
- ATP + 1D-myo-inositol 1,3,4,5-tetrakisphosphate <=> ADP + 1D-myo-inositol 1,3,4,5,6-pentakisphosphate in the cytosol. inositol-1,3,4,5-triphosphate 6-kinase, nucleus, no gene assigned.
- ATP + 1D-myo-inositol 1,4,5-trisphosphate <=> ADP + 1D-myo-inositol 1,3,4,5-tetrakisphosphate in the cytosol. inositol-1,4,5-trisphosphate 3-kinase, nucleus, no gene assigned.